One subsystem of ccme_p (ZOROLOLO/Chroococcidiopsis_GEM), a genome-scale metabolic model of an organism or community that the file does not name: 7 reactions and 9 genes.

1. benzoylformate carboxy-lyase (benzaldehyde-forming), EC 4.1.1.7
   H+ + Benzoylformate => CO2 + Benzaldehyde  (cytosol)
   Genes: NZ_CP083761_1_4389
   KEGG R01764; MetaNetX MNXR107162

2. 4-Hydroxybenzoylformate carboxy-lyase, EC 4.1.1.7
   H+ + 4-Hydroxybenzoylformate => CO2 + p-Hydroxybenzaldehyde  (cytosol)
   Genes: NZ_CP083761_1_4389
   KEGG R02672; MetaNetX MNXR107657

3. 4-hydroxybenzaldehyde:NAD+ oxidoreductase, EC 1.2.1.28
   H2O + NAD + p-Hydroxybenzaldehyde <=> 2 H+ + NADH + 4-Hydroxybenzoate  (cytosol)
   Genes: NZ_CP083761_1_1101 or NZ_CP083761_1_3811 or NZ_CP083761_1_3982
   KEGG R01293; MetaNetX MNXR105209

4. 4-Hydroxybenzaldehyde:NADP+ oxidoreductase, EC 1.2.1.96
   H2O + NADP + p-Hydroxybenzaldehyde <=> 2 H+ + NADPH + 4-Hydroxybenzoate  (cytosol)
   Genes: NZ_CP083761_1_1101 or NZ_CP083761_1_3811 or NZ_CP083761_1_3982
   KEGG R01294; MetaNetX MNXR106904

5. 4-hydroxybenzoate,NADPH:oxygen oxidoreductase (3-hydroxylating), EC 1.14.13.2
   H+ + O2 + NADPH + 4-Hydroxybenzoate => H2O + NADP + Protocatechuate  (cytosol)
   Genes: NZ_CP083761_1_2350 or NZ_CP083761_1_2351 or NZ_CP083761_1_3465 or NZ_CP083761_1_3466 or NZ_CP083761_1_5129
   KEGG R01298; MetaNetX MNXR95009

6. 3-hydroxybenzaldehyde:NAD+ oxidoreductase, EC 1.2.1.28
   H2O + NAD + 3-Hydroxybenzaldehyde <=> 2 H+ + NADH + 3-Hydroxybenzoate  (cytosol)
   Genes: NZ_CP083761_1_1101 or NZ_CP083761_1_3811 or NZ_CP083761_1_3982
   KEGG R07667; MetaNetX MNXR111262

7. G6PDH1, EC 1.2.1.64
   NAD + D-glucose-6-phosphate => H+ + NADH + 6-phospho-D-glucono-1-5-lactone  (cytosol)
   Genes: NZ_CP083761_1_3811 or NZ_CP083761_1_3982
   KEGG R10520; MetaNetX MNXR99906

Genes: NZ_CP083761_1_1101, NZ_CP083761_1_3811, NZ_CP083761_1_3982, NZ_CP083761_1_2350, NZ_CP083761_1_2351, NZ_CP083761_1_3465, NZ_CP083761_1_3466, NZ_CP083761_1_5129, NZ_CP083761_1_4389

Subsystem: 4-hydroxymandelate degradation